Cysteine and methionine metabolism in Lactobacillus acidophilus DSM 20242
Subsystem of Lactobacillus acidophilus DSM 20242 (Tjmoutinho/Lactobacillus), a genome-scale metabolic model of Lactobacillus acidophilus DSM 20242. It holds 8 reactions and 10 genes.
The model file names no subsystems; reactions are grouped by the subsystem or pathway that their identifiers have in BiGG, VMH, KEGG or MetaCyc, so a group may be only a fragment of its pathway.

1. Methylthioadenosine methylthioribohydrolase (rxn01021_c), EC 3.2.2.16, 3.2.2.9
   H2O + 5-Methylthioadenosine <-> Adenine + 5-Methylthio-D-ribose  (cytosol)
   Genes: 1226679_._3_._peg_._431 and 1226679_._3_._peg_._431

2. S-Adenosyl-L-homocysteine homocysteinylribohydrolase (rxn00143_c), EC 3.2.2.9
   H2O + S-Adenosyl-homocysteine <-> Adenine + S-Ribosylhomocysteine  (cytosol)
   Genes: 1226679_._3_._peg_._431 and 1226679_._3_._peg_._431

3. 3-Mercaptolactate:NAD+ oxidoreductase (rxn02228_c), EC 1.1.1.27
   NAD + 3-Mercaptolactate <-> NADH + H+ + Mercaptopyruvate  (cytosol)
   Genes: 1226679_._3_._peg_._1131 or 1226679_._3_._peg_._1833 or 1226679_._3_._peg_._517

4. Succinyl-CoA:L-homoserine O-succinyltransferase (rxn01304_c), EC 2.3.1.46
   Succinyl-CoA + L-Homoserine -> CoA + O-Succinyl-L-homoserine  (cytosol)
   Genes: 1226679_._3_._peg_._867

5. S-Adenosyl-L-methionine:L-homocysteine S-methyltransferase (rxn00452_c), EC 2.1.1.10
   S-Adenosyl-L-methionine + Homocysteine -> S-Adenosyl-homocysteine + L-Methionine + H+  (cytosol)
   Genes: 1226679_._3_._peg_._604

6. ATP:L-methionine S-adenosyltransferase (rxn00126_c), EC 2.5.1.6
   H2O + ATP + L-Methionine -> Phosphate + PPi + S-Adenosyl-L-methionine + H+  (cytosol)
   Genes: 1226679_._3_._peg_._1232

7. O3-acetyl-L-serine:hydrogen-sulfide 2-amino-2-carboxyethyltransferase (rxn00649_c), EC 2.5.1.47, 2.5.1.65
   H2S + O-Acetyl-L-serine -> Acetate + L-Cysteine  (cytosol)
   Genes: 1226679_._3_._peg_._868

8. L-Cysteine hydrogen-sulfide-lyase (deaminating; pyruvate-forming) (rxn00566_c), EC 4.1.99.1, 4.4.1.1, 4.4.1.28
   H2O + L-Cysteine -> NH3 + Pyruvate + H+ + H2S  (cytosol)
   Genes: 1226679_._3_._peg_._728 or 1226679_._3_._peg_._729

Genes: 1226679_._3_._peg_._431, 1226679_._3_._peg_._604, 1226679_._3_._peg_._868, 1226679_._3_._peg_._728, 1226679_._3_._peg_._729, 1226679_._3_._peg_._1232, 1226679_._3_._peg_._1131, 1226679_._3_._peg_._1833, 1226679_._3_._peg_._517, 1226679_._3_._peg_._867